Cardiolipin Biosynthesis CL(20:2(11Z,14Z)/20:4(5Z,8Z,11Z,14Z)/22:6(4Z,7Z,10Z,13Z,16Z,19Z)/18:4(6Z,9Z,12Z,15Z)) (PW252056)

Organism: Homo sapiens
Category: Metabolic

Summary:
Cardiolipin (CL) is an important component of the inner mitochondrial membrane where it constitutes about 20% of the total lipid composition. It is essential for the optimal function of numerous enzymes that are involved in mitochondrial energy metabolism (Wikipedia). Cardiolipin biosynthesis occurs mainly in the mitochondria, but there also exists an alternative synthesis route for CDP-diacylglycerol that takes place in the endoplasmic reticulum. This second route may supplement this pathway. All membrane-localized enzymes are coloured dark green in the image. First, dihydroxyacetone phosphate (or glycerone phosphate) from glycolysis is used by the cytosolic enzyme glycerol-3-phosphate dehydrogenase [NAD(+)] to synthesize sn-glycerol 3-phosphate. Second, the mitochondrial outer membrane enzyme glycerol-3-phosphate acyltransferase esterifies an acyl-group to the sn-1 position of sn-glycerol 3-phosphate to form 1-acyl-sn-glycerol 3-phosphate (lysophosphatidic acid or LPA). Third, the enzyme 1-acyl-sn-glycerol-3-phosphate acyltransferase converts LPA into phosphatidic acid (PA or 1,2-diacyl-sn-glycerol 3-phosphate) by esterifying an acyl-group to the sn-2 position of the glycerol backbone. PA is then transferred to the inner mitochondrial membrane to continue cardiolipin synthesis. Fourth, magnesium-dependent phosphatidate cytidylyltransferase catalyzes the conversion of PA into CDP-diacylglycerol. Fifth, CDP-diacylglycerol--glycerol-3-phosphate 3-phosphatidyltransferase synthesizes phosphatidylglycerophosphate (PGP). Sixth, phosphatidylglycerophosphatase and protein-tyrosine phosphatase dephosphorylates PGP to form phosphatidylglycerol (PG). Last, cardiolipin synthase catalyzes the synthesis of cardiolipin by transferring a phosphatidyl group from a second CDP-diacylglycerol to PG. It requires a divalent metal cation cofactor.

Reactions among these elements:
1. Dihydroxyacetone phosphate + NADH => Glycerol 3-phosphate + NAD; enzyme: Glycerol-3-phosphate dehydrogenase [NAD(+)], cytoplasmic (GPD1)
2. Eicosadienoyl-CoA + Glycerol 3-phosphate => Coenzyme A + LysoPA(20:2(11Z,14Z)/0:0); enzyme: Glycerol-3-phosphate acyltransferase (GPAM)
3. LysoPA(20:2(11Z,14Z)/0:0) + Arachidonyl-CoA => Coenzyme A + PA(20:2(11Z,14Z)/20:4(5Z,8Z,11Z,14Z)); enzyme: 1-Acyl-sn-glycerol-3-phosphate acyltransferase epsilon

Proteins:
Glycerol-3-phosphate dehydrogenase [NAD(+)], cytoplasmic (GPD1, P21695); 1-Acyl-sn-glycerol-3-phosphate acyltransferase epsilon (AGPAT5, Q9NUQ2); Phosphatidate cytidylyltransferase 2 (CDS2, O95674); CDP-diacylglycerol--glycerol-3-phosphate 3-phosphatidyltransferase, mitochondrial (PGS1, Q32NB8); Phosphatidylglycerophosphatase and protein-tyrosine phosphatase 1 (PTPMT1, Q8WUK0); Cardiolipin synthase (CRLS1, Q9UJA2); Glycerol-3-phosphate acyltransferase

Genes in the diagram:
GPAM

Metabolites:
Arachidonyl-CoA; Coenzyme A; Cytidine monophosphate; Cytidine triphosphate; Dihydroxyacetone phosphate; Eicosadienoyl-CoA; Glycerol 3-phosphate; Hydrogen Ion; LysoPA(20:2(11Z,14Z)/0:0); NAD; NADH; PA(20:2(11Z,14Z)/20:4(5Z,8Z,11Z,14Z)); PG(16:0/16:0); Phosphate; Pyrophosphate; Water

References:
PMID 16678169, PMID 21173190, PMID 22409430, PMID 18238778